One subsystem of KBase model GCF_000227745.2, a genome-scale metabolic model of Thiocystis violascens DSM 198: 39 reactions and 41 genes.
The model file names no subsystems; reactions are grouped by the subsystem or pathway that their identifiers have in BiGG, VMH, KEGG or MetaCyc, so a group may be only a fragment of its pathway.

1. Uroporphyrinogen I carboxy-lyase, EC 4.1.1.37
   4 H+ + UroporphyrinogenI <=> 4 CO2 + CoproporphyrinogenI  (cytosol)
   Genes: THIVI_RS14050
   KEGG R04972

2. cobalt-precorrin-4 methyltransferase, EC 2.1.1.133
   S-Adenosyl-L-methionine + Cobalt-precorrin 4 <=> S-Adenosyl-homocysteine + H+ + Cobalt-precorrin 5  (cytosol)
   Genes: THIVI_RS08105
   KEGG R05810

3. Precorrin 5 <=> Precorrin 6X, EC 2.1.1.152
   H2O + S-Adenosyl-L-methionine + Precorrin 5 <=> S-Adenosyl-homocysteine + Acetate + 2 H+ + Precorrin 6A  (cytosol)
   Genes: THIVI_RS08270
   KEGG R05219

4. S-Adenosyl-L-methionine:precorrin-4 C20-methyltransferase, EC 2.1.1.130
   S-Adenosyl-L-methionine + Precorrin 2 <=> S-Adenosyl-homocysteine + H+ + Precorrin 3A  (cytosol)
   Genes: THIVI_RS08130
   KEGG R03948

5. S-adenosyl-L-methionine:precorrin-4 C11 methyltransferase, EC 2.1.1.133
   S-Adenosyl-L-methionine + Precorrin 4 <=> S-Adenosyl-homocysteine + H+ + Precorrin 5  (cytosol)
   Genes: THIVI_RS08105
   KEGG R05181

6. S-adenosyl-L-methionine:magnesium-protoporphyrin-IX O-methyltransferase, EC 2.1.1.11
   S-Adenosyl-L-methionine + Mg-protoporphyrin IX <=> S-Adenosyl-homocysteine + Mg-Protoporphyrin IX 13-monomethyl ester  (cytosol)
   Genes: THIVI_RS11645
   KEGG R04237

7. 5-aminolevulinate hydro-lyase (adding 5-aminolevulinate and cyclizing; porphobilinogen-forming), EC 4.2.1.24
   2 5-Aminolevulinate => 2 H2O + H+ + Porphobilinogen  (cytosol)
   Genes: THIVI_RS14980
   KEGG R00036

8. porphobilinogen:(4-[2-carboxyethyl]-3-[carboxymethyl]pyrrol-2-yl)methyltransferase (hydrolysing), EC 2.5.1.61, 4.3.1.8
   H2O + 4 Porphobilinogen => 4 NH3 + Hydroxymethylbilane  (cytosol)
   Genes: THIVI_RS18785
   KEGG R00084

9. Hydroxymethylbilane hydro-lyase(cyclizing), EC 4.2.1.75
   Hydroxymethylbilane <=> H2O + UroporphyrinogenIII  (cytosol)
   Genes: THIVI_RS18780
   KEGG R03165

10. Uroporphyrinogen-III carboxy-lyase, EC 4.1.1.37
   4 H+ + UroporphyrinogenIII <=> 4 CO2 + CoproporphyrinogenIII  (cytosol)
   Genes: THIVI_RS14050
   KEGG R03197

11. coproporphyrinogen-III:S-adenosyl-L-methionine oxidoreductase(decarboxylating), EC 1.3.98.3, 1.3.99.22
   2 S-Adenosyl-L-methionine + CoproporphyrinogenIII <=> 2 CO2 + 2 L-Methionine + ProtoporphyrinogenIX + 2 5'-Deoxyadenosine  (cytosol)
   Genes: THIVI_RS11615 and THIVI_RS03050
   KEGG R06895

12. Coproporphyrinogen:oxygen oxidoreductase(decarboxylating), EC 1.3.3.3
   O2 + 2 H+ + CoproporphyrinogenIII <=> 2 H2O + 2 CO2 + ProtoporphyrinogenIX  (cytosol)
   Genes: THIVI_RS16845
   KEGG R03220

13. Protoporphyrinogen-IX:oxygen oxidoreductase, EC 1.3.3.4
   3 O2 + 2 ProtoporphyrinogenIX <=> 6 H2O + 2 Protoporphyrin  (cytosol)
   Genes: THIVI_RS13770
   KEGG R03222

14. Magnesium-protoporphyrin IX chelatase, EC 6.6.1.1
   H2O + ATP + Mg + Protoporphyrin <=> ADP + Phosphate + 3 H+ + Mg-protoporphyrin IX  (cytosol)
   Genes: THIVI_RS08935 or THIVI_RS11655 or THIVI_RS08930
   KEGG R03877

15. protoheme ferro-lyase (protoporphyrin-forming), EC 4.99.1.1
   Protoporphyrin + Fe2+ <=> Heme + 2 H+  (cytosol)
   Genes: THIVI_RS07855
   KEGG R00310

16. L-threonine-O-3-phosphate carboxy-lyase, EC 4.1.1.81
   H+ + L-Threonine phosphate => CO2 + (R)-1-Aminopropan-2-yl phosphate  (cytosol)
   Genes: THIVI_RS15565
   KEGG R06530

17. adenosylcobyric acid:(R)-1-aminopropan-2-yl phosphate ligase, EC 6.3.1.10
   ATP + (R)-1-Aminopropan-2-yl phosphate + Adenosylcobyric acid <=> ADP + Phosphate + H+ + Adenosyl cobinamide phosphate  (cytosol)
   Genes: THIVI_RS08095 and THIVI_RS04950
   KEGG R06529

18. Adenosyl cobinamide kinase, EC 2.7.1.156
   ATP + Adenosyl cobinamide <=> ADP + H+ + Adenosyl cobinamide phosphate  (cytosol)
   Genes: THIVI_RS08235
   KEGG R05221

19. Adenosyl cobinamide phosphate guanyltransferase, EC 2.7.7.62
   GTP + Adenosyl cobinamide phosphate <=> PPi + H+ + Adenosylcobinamide-GDP  (cytosol)
   Genes: THIVI_RS08235
   KEGG R05222

20. Adenosylcobalamin 5'-phosphate synthase, EC 2.7.8.26
   alpha-Ribazole + Adenosylcobinamide-GDP <=> H+ + GMP + Calomide  (cytosol)
   Genes: THIVI_RS03500
   KEGG R05223

21. rxn04413, EC 2.7.1.156
   GTP + Adenosyl cobinamide <=> GDP + H+ + Adenosyl cobinamide phosphate  (cytosol)
   Genes: THIVI_RS08235
   KEGG R06558

22. (S)-4-Amino-5-oxopentanoate 4,5-aminomutase, EC 5.4.3.8
   5-Aminolevulinate <=> L-Glutamate1-semialdehyde  (cytosol)
   Genes: THIVI_RS14915
   KEGG R02272

23. L-glutamate-semialdehyde: NADP+ oxidoreductase(L-glutamyl-tRNA(Glu)-forming), EC 1.2.1.70
   NADPH + H+ + L-Glutamyl-tRNA-Glu <=> NADP + L-Glutamate1-semialdehyde + tRNA-Glu  (cytosol)
   Genes: THIVI_RS20165
   KEGG R04109

24. L-Glutamate:tRNA(Glu) ligase (AMP-forming), EC 6.1.1.17, 6.1.1.24
   ATP + L-Glutamate + tRNA-Glu => PPi + AMP + H+ + L-Glutamyl-tRNA-Glu  (cytosol)
   Genes: THIVI_RS18590
   KEGG R05578

25. adenosylcobyric acid synthase (glutamine-hydrolysing), EC 6.3.5.10
   4 H2O + 4 ATP + 4 L-Glutamine + Adenosyl cobyrinate diamide <=> 4 ADP + 4 Phosphate + 4 L-Glutamate + 4 H+ + Adenosylcobyric acid  (cytosol)
   Genes: THIVI_RS08260
   KEGG R05225

26. cobyrinate:L-glutamine amido-ligase (ADP-forming), EC 6.3.5.11
   2 H2O + 2 ATP + 2 L-Glutamine + Cobyrinate <=> 2 ADP + 2 Phosphate + 2 L-Glutamate + 2 H+ + Cob(II)yrinate diamide  (cytosol)
   Genes: THIVI_RS19140
   KEGG R05815

27. hydrogenobyrinic-acid-a,c-diamide:cobalt cobalt-ligase (ADP-forming), EC 6.6.1.2
   H2O + ATP + Co2+ + Hydrogenobyrinate diamide <=> ADP + Phosphate + 2 H+ + Cob(II)yrinate diamide  (cytosol)
   Genes: THIVI_RS07780 and THIVI_RS02805 and THIVI_RS07200
   KEGG R05227

28. adenosylcobyric acid:(R)-1-aminopropan-2-ol ligase (ADP-forming), EC 6.3.1.10
   ATP + 1-Aminopropan-2-ol + Adenosylcobyric acid <=> ADP + Phosphate + H+ + Adenosyl cobinamide  (cytosol)
   Genes: THIVI_RS08095 and THIVI_RS04950
   KEGG R07302

29. precorrin-8X methylmutase, EC 5.4.1.2, 5.4.99.60
   2 H+ + Cobalt-precorrin 8 <=> Cobyrinate  (cytosol)
   Genes: THIVI_RS08135
   KEGG R05814

30. Nicotinate-nucleotide:dimethylbenzimidazole phospho-D-ribosyltransferase, EC 2.4.2.21
   Nicotinate ribonucleotide + Dimethylbenzimidazole <=> H+ + Niacin + alpha-Ribazole 5'-phosphate  (cytosol)
   Genes: THIVI_RS03495 and THIVI_RS08080
   KEGG R04148

31. alpha-ribazole 5-phosphate phosphatase, EC 3.1.3.73
   H2O + alpha-Ribazole 5'-phosphate => Phosphate + alpha-Ribazole  (cytosol)
   Genes: THIVI_RS13480 and THIVI_RS08075
   KEGG R04594

32. S-Adenosyl-L-methionine:uroporphyrin-III C-methyltransferase, EC 4.99.1.4
   2 H+ + Siroheme <=> Sirohydrochlorin + Fe2+  (cytosol)
   Genes: THIVI_RS10450
   KEGG R02864

33. sirohydrochlorin cobalt-lyase, EC 4.99.1.3
   Co2+ + Sirohydrochlorin <=> 2 H+ + Cobalt-precorrin 2  (cytosol)
   Genes: THIVI_RS04645
   KEGG R05807

34. Precorrin 8X 11,12-methylmutase, EC 5.4.1.2, 5.4.99.61
   3 H+ + Precorrin 8 <=> Hydrogenobyrinate  (cytosol)
   Genes: THIVI_RS08135
   KEGG R05177

35. rxn04158
   2 H+ + Divinylprotochlorophyllide <=> Protochlorophyllide  (cytosol)
   Genes: THIVI_RS11610
   KEGG R06271

36. ATP-dependent ferredoxin:protochlorophyllide-a 7,8-oxidoreductase, EC 1.18.-.-, 1.3.7.7
   H2O + ATP + H+ + Protochlorophyllide <=> ADP + Phosphate + Chlorophyllide  (cytosol)
   Genes: THIVI_RS11665 or THIVI_RS11660 or THIVI_RS11650
   KEGG R06282

37. chlorophyllide-a:phytyl-diphosphate phytyltransferase, EC 2.5.1.62
   H+ + Chlorophyllide + Phytyl diphosphate <=> PPi + Chlorophyll a  (cytosol)
   Genes: THIVI_RS11680
   KEGG R06284

38. ATP:cobinamide Cobeta-adenosyltransferase, EC 2.5.1.17
   ATP + H+ + Cobinamide => Triphosphate + Adenosyl cobinamide  (cytosol)
   KEGG R07268

39. S-Adenosyl-L-methionine:uroporphyrin-III C-methyltransferase, EC 1.3.1.76
   NAD + Precorrin 2 => NADH + 2 H+ + Sirohydrochlorin  (cytosol)
   KEGG R03947

Subsystem: Porphyrin and chlorophyll metabolism